# Benzoate degradation - Methanococcus maripaludis X1
KEGG pathway mmd00362
Organism: Methanococcus maripaludis X1 (Prokaryotes > Archaea > Methanobacteriota > Methanococcus)
Derived from the reference map by orthology, which does not show that the pathway is active here.
Class: Metabolism > Xenobiotics biodegradation and metabolism

Reactions
2-Hydroxymuconate <=> gamma-Oxalocrotonate (R03966, EC 5.3.2.6). Catalysed by 4-oxalocrotonate tautomerase: GYY_05280.
2-Carboxy-2,5-dihydro-5-oxofuran-2-acetate <=> 2-Oxo-2,3-dihydrofuran-5-acetate. 2-Carboxy-2,5-dihydro-5-oxofuran-2-acetate <=> 2-Oxo-2,3-dihydrofuran-5-acetate + CO2 (R03470, EC 4.1.1.44). Catalysed by 4-carboxymuconolactone decarboxylase: GYY_04595.
Acetoacetyl-CoA => Acetyl-CoA. 2 Acetyl-CoA <=> CoA + Acetoacetyl-CoA (R00238, EC 2.3.1.9). Catalysed by acetyl-CoA C-acetyltransferase: GYY_06890.
